AGORA2 Staphylococcus aureus M0363: genome-scale metabolic model of Staphylococcus aureus M0363 (version 2.01)
AGORA2 reconstructs the metabolism of human-associated microbes: drafts from KBase/ModelSEED refined with the DEMETER pipeline (Heinken et al. 2023, PMID 36658342).

The model has 1390 reactions, 1158 metabolites and 820 genes. Metabolites by compartment: cytosol 999, extracellular space 159.

Subsystems (reactions, genes):
- Transport, extracellular: 183, 144
- Exchange/demand reaction: 176, 112
- Glycerophospholipid metabolism: 160, 22
- Fatty acid synthesis: 124, 11
- Cell wall biosynthesis: 74, 32
- Nucleotide interconversion: 67, 29
- Valine, leucine, and isoleucine metabolism: 33, 26
- Glycolysis/gluconeogenesis: 33, 33
- Ubiquinone and other terpenoid-quinone biosynthesis: 24, 12
- Arginine and proline metabolism: 24, 25
- Folate metabolism: 24, 18
- Pyrimidine synthesis: 23, 14
- Pyruvate metabolism: 22, 26
- Glycine, serine, alanine, and threonine metabolism: 22, 23
- Citric acid cycle: 21, 21
- Pentose phosphate pathway: 20, 19
- Methionine and cysteine metabolism: 19, 19
- Peptide metabolism: 18, 3
- Histidine metabolism: 17, 16
- Vitamin B2 metabolism: 14, 13
- Aminosugar metabolism: 13, 16
- Reactions with no subsystem: 13, 19
- Thiamine metabolism: 12, 9
- Vitamin B12 metabolism: 11, 3
- CoA synthesis: 11, 10
- Purine synthesis: 11, 12
- Phenylalanine metabolism: 11, 11
- Purine catabolism: 10, 8
- Heme synthesis: 10, 10
- Pyrimidine catabolism: 10, 4
- NAD metabolism: 10, 7
- Galactose metabolism: 9, 6
- Tryptophan metabolism: 9, 14
- Fatty acid oxidation: 9, 8
- Lysine metabolism: 8, 9
- Alanine and aspartate metabolism: 8, 8
- Terpenoid backbone biosynthesis: 8, 5
- Glutamate metabolism: 7, 8
- Glyoxylate and dicarboxylate metabolism: 7, 9
- Glutathione metabolism: 6, 4
- Urea cycle: 6, 7
- Cholesterol metabolism: 6, 5
- Fructose and mannose metabolism: 6, 6
- Propanoate metabolism: 5, 7
- Butanoate metabolism: 5, 5
- Squalene and cholesterol synthesis: 5, 5
- Starch and sucrose metabolism: 5, 3
- Unassigned: 5, 4
- Beta-alanine metabolism: 4, 3
- Drug metabolism: 4, 3
- Nucleotide salvage pathway: 4, 4
- Biotin metabolism: 4, 5
- Pentose and glucuronate interconversions: 3, 3
- Tetrahydrobiopterin metabolism: 3, 2
- Naphthalene degradation: 3, 1
- Inositol phosphate metabolism: 3, 1
- Tyrosine metabolism: 3, 4
- ROS detoxification: 3, 8
- Polycyclic aromatic hydrocarbon degradation: 2, 1
- Vitamin B6 metabolism: 2, 3
- Aminobenzoate degradation: 2, 2
- Methane metabolism: 2, 2
- Oxidative phosphorylation: 2, 5
- tRNA Charging: 2, 2
- Nitrogen metabolism: 2, 1
- Sulfur metabolism: 2, 4
- Benzoate degradation: 1, 1
- Miscellaneous: 1, 0
- Selenoamino acid metabolism: 1, 1
- Biosynthesis of siderophore group nonribosomal peptides: 1, 1
- Lipoate metabolism: 1, 2
- Others: 1, 1